One subsystem of Halomonas_RAST (EnuhBlaise/Halomonas-elongata-Genome-Scale-Model), a genome-scale metabolic model of an organism or community that the file does not name: 16 reactions and 26 genes.
The model file names no subsystems; reactions are grouped by the subsystem or pathway that their identifiers have in BiGG, VMH, KEGG or MetaCyc, so a group may be only a fragment of its pathway.

1. Alcohol dehydrogenase (ethanol, NADP), EC 1.1.1.1, 1.1.1.184, 1.1.1.2
   Ethanol + NADP+ <-> Acetaldehyde + H+ + NADPH  (cytosol)
   Genes: fig_6666666_879901_peg_4010 or fig_6666666_879901_peg_913

2. Enolase, EC 4.2.1.11
   D-Glycerate 2-phosphate <-> H2O + Phosphoenolpyruvate  (cytosol)
   Genes: fig_6666666_879901_peg_2467

3. Pyruvate kinase, EC 2.7.1.40
   ADP + H+ + Phosphoenolpyruvate -> ATP + Pyruvate  (cytosol)
   Genes: fig_6666666_879901_peg_1162 or fig_6666666_879901_peg_1979

4. Pyruvate dehydrogenase, EC 2.3.1.12
   CoA + NAD+ + Pyruvate -> Acetyl-CoA + CO2 + NADH  (cytosol)
   Genes: fig_6666666_879901_peg_1917 or fig_6666666_879901_peg_3573 or (fig_6666666_879901_peg_1917 and fig_6666666_879901_peg_2774) or (fig_6666666_879901_peg_3573 and fig_6666666_879901_peg_3899) or (fig_6666666_879901_peg_2773 and fig_6666666_879901_peg_2774 and fig_6666666_879901_peg_3523) or (fig_6666666_879901_peg_2773 and fig_6666666_879901_peg_2774 and fig_6666666_879901_peg_3573)

5. Pyruvate-ferredoxin oxidoreductase, EC 1.2.7.1, 1.2.7.11
   CoA + Pyruvate + 2 Oxidized ferredoxin -> Acetyl-CoA + CO2 + H+ + 2 Reduced ferredoxin  (cytosol)

6. Phosphoenolpyruvate synthase, EC 2.7.9.2
   ATP + H2O + Pyruvate -> AMP + 2 H+ + Phosphoenolpyruvate + Phosphate  (cytosol)
   Genes: fig_6666666_879901_peg_392

7. Glycine-cleavage complex, EC 1.8.1.4
   NAD+ + Dihydrolipolprotein -> H+ + NADH + Lipoylprotein  (cytosol)
   Genes: fig_6666666_879901_peg_1917 or fig_6666666_879901_peg_3573

8. Hexokinase (D-glucose:ATP), EC 2.7.1.2
   ATP + D-Glucose -> ADP + D-Glucose 6-phosphate + H+  (cytosol)
   Genes: fig_6666666_879901_peg_2708 or fig_6666666_879901_peg_850

9. Glucose-6-phosphate isomerase, EC 5.3.1.9
   D-Glucose 6-phosphate <-> D-Fructose 6-phosphate  (cytosol)
   Genes: fig_6666666_879901_peg_1587 or fig_6666666_879901_peg_3069

10. Phosphofructokinase, EC 2.7.1.11
   ATP + D-Fructose 6-phosphate -> ADP + D-Fructose 1,6-bisphosphate + H+  (cytosol)
   Genes: fig_6666666_879901_peg_2340

11. Fructose-bisphosphate aldolase, EC 4.1.2.13
   D-Fructose 1,6-bisphosphate <-> Dihydroxyacetone phosphate + Glyceraldehyde 3-phosphate  (cytosol)
   Genes: fig_6666666_879901_peg_2893 or fig_6666666_879901_peg_2896

12. Triose-phosphate isomerase, EC 5.3.1.1
   Dihydroxyacetone phosphate <-> Glyceraldehyde 3-phosphate  (cytosol)
   Genes: fig_6666666_879901_peg_3152

13. Glyceraldehyde-3-phosphate dehydrogenase, EC 1.2.1.59
   Glyceraldehyde 3-phosphate + NAD+ + Phosphate <-> 3-Phospho-D-glyceroyl phosphate + H+ + NADH  (cytosol)
   Genes: fig_6666666_879901_peg_116 or fig_6666666_879901_peg_1837 or fig_6666666_879901_peg_3072

14. Glyceraldehyde-3-phosphate dehydrogenase (NAD(P)+) (phosphorylating), EC 1.2.1.59
   3-Phospho-D-glyceroyl phosphate + H+ + NADPH -> Glyceraldehyde 3-phosphate + NADP+ + Phosphate  (cytosol)
   Genes: fig_6666666_879901_peg_1837

15. Phosphoglycerate kinase, EC 2.7.2.3
   3-Phospho-D-glycerate + ATP <-> 3-Phospho-D-glyceroyl phosphate + ADP  (cytosol)
   Genes: fig_6666666_879901_peg_2895

16. Phosphoglycerate mutase, EC 5.4.2.12
   D-Glycerate 2-phosphate <-> 3-Phospho-D-glycerate  (cytosol)
   Genes: fig_6666666_879901_peg_742 or fig_6666666_879901_peg_92

Subsystem: Glycolysis / Gluconeogenesis